Unassigned in Mycobacterium abscessus 3A 0119 R
Subsystem of AGORA2 Mycobacterium abscessus 3A 0119 R, a genome-scale metabolic model of Mycobacterium abscessus 3A 0119 R, version 2.01. It holds 5 reactions and 3 genes.
Reactions are grouped by the subsystem they have in other AGORA2 strains.

1. Propanoate:CoA ligase (AMP-forming) irreversible (r0318i)
   ATP + H+ + Propionate → Propinol adenylate + Diphosphate  (cytoplasm)
   Genes: HJ97_RS23660

2. Propinol Adenylate:Coa Ligase (AMP-Forming) Ec:6.2.1.17 Ec:6.2.1.1 (r0220)
   Propinol adenylate + CoA ⇌ AMP + H+ + Propanoyl-CoA  (cytoplasm)
   Genes: HJ97_RS23660

3. ATP:(R)-Glycerate 3-Phosphotransferase Ec:2.7.1.31 (r0339)
   ATP + D-glycerate → 3-Phospho-D-glycerate + ADP + H+  (cytoplasm)
   Genes: HJ97_RS16125

4. Isocitrate:NADP+ Oxidoreductase (Decarboxylating) Ec:1.1.1.42 (r0422)
   Isocitrate + NADP+ ⇌ oxalatosuccinate(3-) + H+ + NADPH  (cytoplasm)
   Genes: HJ97_RS07270

5. Oxalosuccinate:NADP+ Oxidoreductase (Decarboxylating) Ec:1.1.1.42 (r0082)
   oxalatosuccinate(3-) + H+ → 2-Oxoglutarate + CO2  (cytoplasm)
   Genes: HJ97_RS07270

Genes: HJ97_RS07270, HJ97_RS23660, HJ97_RS16125